Cardiolipin Biosynthesis CL(20:5(5Z,8Z,11Z,14Z,17Z)/18:0/20:2(11Z,14Z)/18:4(6Z,9Z,12Z,15Z)) (SMP0238793)

Organism: Homo sapiens
Category: Metabolite Pathway / Metabolic

Description:
Cardiolipin (CL) is an important component of the inner mitochondrial membrane where it constitutes about 20% of the total lipid composition. It is essential for the optimal function of numerous enzymes that are involved in mitochondrial energy metabolism (Wikipedia). Cardiolipin biosynthesis occurs mainly in the mitochondria, but there also exists an alternative synthesis route for CDP-diacylglycerol that takes place in the endoplasmic reticulum. This second route may supplement this pathway. All membrane-localized enzymes are coloured dark green in the image. First, dihydroxyacetone phosphate (or glycerone phosphate) from glycolysis is used by the cytosolic enzyme glycerol-3-phosphate dehydrogenase [NAD(+)] to synthesize sn-glycerol 3-phosphate. Second, the mitochondrial outer membrane enzyme glycerol-3-phosphate acyltransferase esterifies an acyl-group to the sn-1 position of sn-glycerol 3-phosphate to form 1-acyl-sn-glycerol 3-phosphate (lysophosphatidic acid or LPA). Third, the enzyme 1-acyl-sn-glycerol-3-phosphate acyltransferase converts LPA into phosphatidic acid (PA or 1,2-diacyl-sn-glycerol 3-phosphate) by esterifying an acyl-group to the sn-2 position of the glycerol backbone. PA is then transferred to the inner mitochondrial membrane to continue cardiolipin synthesis. Fourth, magnesium-dependent phosphatidate cytidylyltransferase catalyzes the conversion of PA into CDP-diacylglycerol. Fifth, CDP-diacylglycerol--glycerol-3-phosphate 3-phosphatidyltransferase synthesizes phosphatidylglycerophosphate (PGP). Sixth, phosphatidylglycerophosphatase and protein-tyrosine phosphatase dephosphorylates PGP to form phosphatidylglycerol (PG). Last, cardiolipin synthase catalyzes the synthesis of cardiolipin by transferring a phosphatidyl group from a second CDP-diacylglycerol to PG. It requires a divalent metal cation cofactor.

Proteins:
Glycerol-3-phosphate dehydrogenase [NAD(+)], cytoplasmic (GPD1, P21695); 1-Acyl-sn-glycerol-3-phosphate acyltransferase epsilon (AGPAT5, Q9NUQ2); Phosphatidate cytidylyltransferase 2 (CDS2, O95674); CDP-diacylglycerol--glycerol-3-phosphate 3-phosphatidyltransferase, mitochondrial (PGS1, Q32NB8); Phosphatidylglycerophosphatase and protein-tyrosine phosphatase 1 (PTPMT1, Q8WUK0); Cardiolipin synthase (CRLS1, Q9UJA2); Glycerol-3-phosphate acyltransferase

Genes in the diagram:
GPAM

Metabolites:
Coenzyme A; Cytidine monophosphate; Cytidine triphosphate; Dihydroxyacetone phosphate; Eicosapentaenoyl-CoA; Glycerol 3-phosphate; Hydrogen Ion; LysoPA(20:5(5Z,8Z,11Z,14Z,17Z)/0:0); NAD; NADH; PA(20:5(5Z,8Z,11Z,14Z,17Z)/18:0); PG(16:0/16:0); Phosphate; Pyrophosphate; Stearoyl-CoA; Water

Reactions among these elements:
1. Dihydroxyacetone phosphate + NADH => Glycerol 3-phosphate + NAD; catalyst: Glycerol-3-phosphate dehydrogenase [NAD(+)], cytoplasmic (GPD1)
2. Eicosapentaenoyl-CoA + Glycerol 3-phosphate => Coenzyme A + LysoPA(20:5(5Z,8Z,11Z,14Z,17Z)/0:0); catalyst: Glycerol-3-phosphate acyltransferase (GPAM)

References:
PMID 16678169, PMID 21173190, PMID 22409430, PMID 18238778, PMID 16460752, PMID 24549054, PMID 7772607, PMID 14702039, PMID 17974005